One subsystem of 203.100 (emmamglass/PATHGENN), a genome-scale metabolic model of Campylobacter rectus: 14 reactions and 21 genes.
The model file names no subsystems; reactions are grouped by the subsystem or pathway that their identifiers have in BiGG, VMH, KEGG or MetaCyc, so a group may be only a fragment of its pathway.
Gene identifiers with a prefix, such as hht:F506_08165, appear to be sequence matches in KEGG and can belong to other species.

1. ASNN, EC 3.5.1.1, 3.5.1.38
   L-Asparagine + H2O → NH3 + L-Aspartate  (cytosol)
   Genes: hht:F506_08165 or crx:CRECT_1083 or cco:CCC13826_0013 or crx:CRECT_2021

2. Aspartate Racemase, EC 5.1.1.13
   L-Aspartate ⇌ D-Aspartate  (cytosol)
   Genes: crx:CRECT_0390 or crx:CRECT_1494

3. ARGSS, EC 6.3.4.5
   ATP + L-Aspartate + Citrulline → L-Argininosuccinate + PPi + AMP + 2 H+  (cytosol)
   Genes: crx:CRECT_1433

4. 2-(Nomega-L-arginino)succinate arginine-lyase (fumarate-forming), EC 4.3.2.1
   L-Argininosuccinate ⇌ L-Arginine + Fumarate  (cytosol)
   Genes: crx:CRECT_0541

5. L-Aspartate ammonia-lyase, EC 3.5.1.38, 4.3.1.1
   L-Aspartate ⇌ NH3 + Fumarate  (cytosol)
   Genes: crx:CRECT_1496

6. 2-oxoglutarate-glutamate aminotransferase, EC 2.6.1.1
   2-Oxoglutarate + L-Aspartate ⇌ L-Glutamate + Oxaloacetate  (cytosol)
   Genes: crx:CRECT_1133

7. ALT, EC 2.6.1.2
   2-Oxoglutarate + L-Alanine ⇌ Pyruvate + L-Glutamate  (cytosol)
   Genes: lhk:LHK_02491

8. GOGAT, EC 1.4.1.13
   NADP + 2 L-Glutamate ⇌ NADPH + 2-Oxoglutarate + L-Glutamine + H+  (cytosol)
   Genes: rev:HUE57_11660 or bbay:A4V04_07485

9. Glutamate Dehydrogenase 2, EC 1.4.1.3, 1.4.1.4
   H2O + NADP + L-Glutamate ⇌ NADPH + NH3 + 2-Oxoglutarate + H+  (cytosol)
   Genes: rev:HUE57_11660 or bbay:A4V04_07485 or cco:CCC13826_1815 or ccoc:CCON33237_0145

10. 2-Oxoglutaramate amidohydrolase, EC 3.5.1.-, 3.5.1.111, 3.5.1.3
   2-Oxoglutaramate + H2O ⇌ NH3 + 2-Oxoglutarate  (cytosol)
   Genes: crx:CRECT_2380

11. GLUN, EC 3.5.1.2, 3.5.1.38, 6.3.5.4
   H2O + L-Glutamine → NH3 + L-Glutamate  (cytosol)
   Genes: hht:F506_08165 or crx:CRECT_2111 or crx:CRECT_0362 or haxi:HAALTHF_04080n

12. Glucosamine--Fructose-6-Phosphate Aminotransferase (Isomerizing), EC 2.6.1.16
   L-Glutamine + D-fructose-6-phosphate ⇌ L-Glutamate + D-Glucosamine phosphate  (cytosol)
   Genes: crx:CRECT_0722

13. Glutamate-Ammonia Ligase, EC 6.3.1.2
   ATP + NH3 + L-Glutamate → ADP + Phosphate + L-Glutamine + H+  (cytosol)
   Genes: crx:CRECT_1515

14. 2-Oxosuccinamate amidohydrolase, EC 3.5.1.-, 3.5.1.3
   2-Oxosuccinamate + H2O ⇌ NH3 + Oxaloacetate  (cytosol)
   Genes: crx:CRECT_2380

Subsystem: Alanine, aspartate and glutamate metabolism